Sulfur metabolism in Roseiflexus castenholzii (strain DSM 13941 / HLO8)
Subsystem of Path2Models BMID000000141370, a genome-scale metabolic model of Roseiflexus castenholzii (strain DSM 13941 / HLO8). It holds 9 reactions and 12 genes.
The model assigns no subsystems; reactions are grouped by the KEGG pathway of their KEGG reaction, so a group may be only a fragment of its pathway. Arrows are two-way because the pipeline did not curate directions.

reaction | equation | compartment | EC | gene rule | PMID
O3-acetyl-L-serine:hydrogen-sulfide 2-amino-2-carboxyethyltransferase | acetate + L-cysteine zwitterion ⇌ O-acetyl-L-serine zwitterion + hydrogen sulfide | intracellular | 2.5.1.47, 2.5.1.49, 2.5.1.65, 4.2.99.8 | Rcas_0315 or Rcas_2657 or MetaCyc_GH89_321_MONOMER or MetaCyc_GH89_2683_MONOMER | -
acetyl-CoA:L-serine O-acetyltransferase | CoA + O-acetyl-L-serine zwitterion ⇌ acetyl-CoA(4-) + L-serine | intracellular | 2.3.1.30 | Rcas_2139 or MetaCyc_GH89_2163_MONOMER | -
O4-succinyl-L-homoserine:hydrogen sulfide S-(3-amino-3-carboxypropyl)transferase | O-succinyl-L-homoserinate(1-) + hydrogen sulfide ⇌ homocysteine zwitterion + succinate(2-) | intracellular | 2.5.1.-, 2.5.1.48, 4.2.99.9 | Rcas_0823 or Rcas_3473 | -
hydrogen-sulfide:NADP+ oxidoreductase | 3 H2O + 3 NADP(+) + hydrogen sulfide ⇌ 3 H(+) + 3 NADPH + HSO(3)(-) | intracellular | 1.8.1.2, 1.8.2.2 | - | -
adenosine 3',5'-bisphosphate,sulfite:oxidized-thioredoxin oxidoreductase (3'-phosphoadenosine-5'-phosphosulfate -forming) | H(+) + thioredoxin disulfide + adenosine 3',5'-bisphosphate + HSO(3)(-) ⇌ thioredoxin + 3'-phosphoadenosine-5'-phosphosulfate | intracellular | 1.8.4.8 | Rcas_0330 or MetaCyc_GH89_336_MONOMER | -
ATP:adenylylsulfate 3'-phosphotransferase | H(+) + 3'-phosphoadenosine-5'-phosphosulfate + ADP ⇌ adenosine 5'-phosphosulfate + ATP | intracellular | 2.7.1.25 | MetaCyc_GH89_4363_MONOMER | -
ATP:sulfate adenylyltransferase | H(+) + ATP + sulfate ⇌ diphosphate(3-) + adenosine 5'-phosphosulfate | intracellular | 2.7.7.4 | Rcas_4308 or MetaCyc_GH89_4363_MONOMER | -
ADP:sulfate adenylyltransferase | H(+) + sulfate + ADP ⇌ adenosine 5'-phosphosulfate + phosphate | intracellular | 2.7.7.5 | Rcas_4308 | -
Adenylylsulfate sulfohydrolase | H2O + adenosine 5'-phosphosulfate ⇌ 2 H(+) + AMP + sulfate | intracellular | 3.6.2.1 | Rcas_4308 | -

Genes: Rcas_4308, MetaCyc_GH89_4363_MONOMER, Rcas_0823, Rcas_3473, Rcas_0315, Rcas_2657, MetaCyc_GH89_321_MONOMER, MetaCyc_GH89_2683_MONOMER, Rcas_2139, MetaCyc_GH89_2163_MONOMER, Rcas_0330, MetaCyc_GH89_336_MONOMER